One subsystem of KBase model GCF_000024365.1, a genome-scale metabolic model of Nakamurella multipartita DSM 44233: 58 reactions and 65 genes.
The model file names no subsystems; reactions are grouped by the subsystem or pathway that their identifiers have in BiGG, VMH, KEGG or MetaCyc, so a group may be only a fragment of its pathway.

- H2O [cytosol] + ATP [cytosol] + L-methionine R-oxide [extracellular space] → ADP [cytosol] + Phosphate [cytosol] + H+ [cytosol] + L-methionine R-oxide [cytosol]. L-methionine R-oxide transport via ABC system, encoded by NAMU_RS21505 and NAMU_RS21515.
- H2O [cytosol] + ATP [cytosol] + Pb [cytosol] → ADP [cytosol] + Phosphate [cytosol] + H+ [cytosol] + Pb [extracellular space]. Lead (Pb+2) ABC transporter, encoded by NAMU_RS08690 and NAMU_RS20425 and NAMU_RS08695 and NAMU_RS12625.
- H2O [cytosol] + ATP [cytosol] + L-alanylglycine [extracellular space] → ADP [cytosol] + Phosphate [cytosol] + H+ [cytosol] + L-alanylglycine [cytosol]. oligopeptide-transporting ATPase (EC 3.6.3.23, 3.A.1.5.-), encoded by NAMU_RS03290 or NAMU_RS21400 or (NAMU_RS21395 and NAMU_RS03285) or NAMU_RS03270 or NAMU_RS21410.
- H2O [cytosol] + ATP [cytosol] + ala-L-Thr-L [extracellular space] → ADP [cytosol] + Phosphate [cytosol] + H+ [cytosol] + ala-L-Thr-L [cytosol]. Dipeptide transport via ABC system (ala-thr) (EC 3.A.1.5.-), encoded by NAMU_RS03290 or NAMU_RS21400 or (NAMU_RS21395 and NAMU_RS03285) or NAMU_RS03270 or NAMU_RS21410.
- PPi [cytosol] + H+ [cytosol] → PPi [extracellular space] + H+ [extracellular space]. phosphate ABC transporter permease protein, encoded by NAMU_RS12215 and NAMU_RS17355 and NAMU_RS05700 and NAMU_RS08405.
- H2O [cytosol] + ATP [cytosol] + ala-L-glu-L [extracellular space] → ADP [cytosol] + Phosphate [cytosol] + H+ [cytosol] + ala-L-glu-L [cytosol]. Dipeptide transport via ABC system (ala-glu) (EC 3.A.1.5.-), encoded by NAMU_RS03290 or NAMU_RS21400 or (NAMU_RS21395 and NAMU_RS03285) or NAMU_RS03270 or NAMU_RS21410.
- Phosphoenolpyruvate [cytosol] + Salicin [extracellular space] ⇌ Pyruvate [cytosol] + Salicin-6P [cytosol]. salicin transport via PEP:Pyr PTS, encoded by NAMU_RS01535 and NAMU_RS04445.
- H2O [cytosol] + ATP [cytosol] + Cys-Gly [extracellular space] → ADP [cytosol] + Phosphate [cytosol] + H+ [cytosol] + Cys-Gly [cytosol]. oligopeptide-transporting ATPase (EC 3.6.3.23, 3.A.1.5.-), encoded by NAMU_RS03290 or NAMU_RS21400 or (NAMU_RS21395 and NAMU_RS03285) or NAMU_RS03270 or NAMU_RS21410.
- NH3 [extracellular space] ⇌ NH3 [cytosol]. Ammonia transport via diffusion, encoded by NAMU_RS15555.
- H2O [cytosol] + ATP [cytosol] + hexanesulfonate [extracellular space] → ADP [cytosol] + Phosphate [cytosol] + H+ [cytosol] + hexanesulfonate [cytosol]. hexanesulfonate transport via ABC system, encoded by NAMU_RS21525 and NAMU_RS21530.
- H2O [cytosol] + ATP [cytosol] + Gly-Met [extracellular space] → ADP [cytosol] + Phosphate [cytosol] + H+ [cytosol] + Gly-Met [cytosol]. oligopeptide-transporting ATPase (EC 3.6.3.23, 3.A.1.5.-), encoded by NAMU_RS03290 or NAMU_RS21400 or (NAMU_RS21395 and NAMU_RS03285) or NAMU_RS03270 or NAMU_RS21410.
- H+ [extracellular space] + GABA [extracellular space] ⇌ H+ [cytosol] + GABA [cytosol]. Proline-specific permease, encoded by NAMU_RS00605.
- 0.5 O2 [cytosol] + 2.5 H+ [cytosol] + Ubiquinol-8 [cytosol] → H2O [cytosol] + 2.5 H+ [extracellular space] + Ubiquinone-8 [cytosol]. cytochrome oxidase bo3 (ubiquinol-8: 2.5 protons), encoded by (NAMU_RS18650 and NAMU_RS09205 and NAMU_RS18655 and NAMU_RS09200) or NAMU_RS06550 or (NAMU_RS16070 and NAMU_RS16065) or (NAMU_RS07135 and NAMU_RS27610).
- H2O [cytosol] + ATP [cytosol] + ala-L-asp-L [extracellular space] → ADP [cytosol] + Phosphate [cytosol] + H+ [cytosol] + ala-L-asp-L [cytosol]. oligopeptide-transporting ATPase (EC 3.6.3.23, 3.A.1.5.-), encoded by NAMU_RS03290 or NAMU_RS21400 or (NAMU_RS21395 and NAMU_RS03285) or NAMU_RS03270 or NAMU_RS21410.
- H2O [cytosol] + ATP [cytosol] + Gly-Phe [extracellular space] → ADP [cytosol] + Phosphate [cytosol] + H+ [cytosol] + Gly-Phe [cytosol]. Gly-Phe ABC transporters (EC 3.A.1.5.-), encoded by NAMU_RS03290 or NAMU_RS21400 or (NAMU_RS21395 and NAMU_RS03285) or NAMU_RS03270 or NAMU_RS21410.
- H2O [cytosol] + ATP [cytosol] + Gly-Cys [extracellular space] → ADP [cytosol] + Phosphate [cytosol] + H+ [cytosol] + Gly-Cys [cytosol]. Gly-Cys ABC transporters (EC 3.A.1.5.-), encoded by NAMU_RS03290 or NAMU_RS21400 or (NAMU_RS21395 and NAMU_RS03285) or NAMU_RS03270 or NAMU_RS21410.
- H+ [extracellular space] + XAN [extracellular space] ⇌ H+ [cytosol] + XAN [cytosol]. Xanthine ion-coupled transport (EC 2.A.40.-.-), encoded by NAMU_RS01230 and NAMU_RS01315.
- H2O [cytosol] + ATP [cytosol] + Gly-Gln [extracellular space] → ADP [cytosol] + Phosphate [cytosol] + H+ [cytosol] + Gly-Gln [cytosol]. oligopeptide-transporting ATPase (EC 3.6.3.23, 3.A.1.5.-), encoded by NAMU_RS03290 or NAMU_RS21400 or (NAMU_RS21395 and NAMU_RS03285) or NAMU_RS03270 or NAMU_RS21410.
- Glycine [extracellular space] + Na+ [extracellular space] ⇌ Glycine [cytosol] + Na+ [cytosol]. glycine reversible transport via sodium symport, encoded by NAMU_RS02000.
- H2O [cytosol] + ATP [cytosol] + Thyminose [extracellular space] → ADP [cytosol] + Phosphate [cytosol] + H+ [cytosol] + Thyminose [cytosol]. monosaccharide-transporting ATPase (EC 3.6.3.17), encoded by NAMU_RS10485 and NAMU_RS10480 and NAMU_RS07655 and NAMU_RS19650 and NAMU_RS16960.
- Arsenate [cytosol] → Arsenate [extracellular space]. Arsenate transporter, encoded by NAMU_RS11015.
- Phosphate [cytosol] + H+ [cytosol] → Phosphate [extracellular space] + H+ [extracellular space]. Inorganic phosphate transporter (EC 2.A.20.-.-), encoded by NAMU_RS17355 and NAMU_RS08405 and NAMU_RS05700 and NAMU_RS12215.
- Zn2+ [cytosol] + H+ [extracellular space] + K+ [extracellular space] ⇌ Zn2+ [extracellular space] + H+ [cytosol] + K+ [cytosol]. ZN2t4, encoded by NAMU_RS24310.
- H2O [cytosol] + ATP [cytosol] + Gly-Tyr [extracellular space] → ADP [cytosol] + Phosphate [cytosol] + H+ [cytosol] + Gly-Tyr [cytosol]. Gly-Try ABC transporters (EC 3.A.1.5.-), encoded by NAMU_RS03290 or NAMU_RS21400 or (NAMU_RS21395 and NAMU_RS03285) or NAMU_RS03270 or NAMU_RS21410.
- H+ [cytosol] + Na+ [extracellular space] ⇌ H+ [extracellular space] + Na+ [cytosol]. Proton sodium antiport, encoded by (NAMU_RS04460 and NAMU_RS02010 and NAMU_RS08265 and NAMU_RS04465) or (NAMU_RS13915 and NAMU_RS06970 and NAMU_RS14935) or (NAMU_RS13915 and NAMU_RS06970 and NAMU_RS14935).
- Co2+ [cytosol] ⇌ Co2+ [extracellular space]. cobalt transport in/out via permease (no H+), encoded by NAMU_RS10750 and NAMU_RS06230 and NAMU_RS25005.
- H2O [cytosol] + ATP [cytosol] + L-Methionine S-oxide [extracellular space] → ADP [cytosol] + Phosphate [cytosol] + H+ [cytosol] + L-Methionine S-oxide [cytosol]. L-methionine S-oxide transport via ABC system, encoded by NAMU_RS21505 and NAMU_RS21515.
- H2O [cytosol] + ATP [cytosol] + Ala-Leu [extracellular space] → ADP [cytosol] + Phosphate [cytosol] + H+ [cytosol] + Ala-Leu [cytosol]. oligopeptide-transporting ATPase (EC 3.6.3.23, 3.A.1.5.-), encoded by NAMU_RS03290 or NAMU_RS21400 or (NAMU_RS21395 and NAMU_RS03285) or NAMU_RS03270 or NAMU_RS21410.
- H2O [cytosol] + ATP [cytosol] + Nitrate [extracellular space] → ADP [cytosol] + Phosphate [cytosol] + H+ [cytosol] + Nitrate [cytosol]. nitrate-transporting ATPase (EC 3.6.3.26, 7.3.2.e), encoded by NAMU_RS21520.
- H+ [extracellular space] + Nitrate [extracellular space] ⇌ H+ [cytosol] + Nitrate [cytosol]. nitrate transport in via proton symport, encoded by NAMU_RS04490 and NAMU_RS11170.
- H+ [extracellular space] + K+ [extracellular space] + Cd2+ [cytosol] ⇌ H+ [cytosol] + K+ [cytosol] + Cd2+ [extracellular space]. cadminum transport out via antiport, encoded by NAMU_RS24310.
- H+ [extracellular space] + Aminoethanol [extracellular space] ⇌ H+ [cytosol] + Aminoethanol [cytosol]. ethanolamine transport in/out via proton symport (EC 2.A.3.5.-), encoded by NAMU_RS23995.
- H2O [cytosol] + ATP [cytosol] + L-Cysteate [extracellular space] → ADP [cytosol] + Phosphate [cytosol] + H+ [cytosol] + L-Cysteate [cytosol]. cysteate transport via ABC system, encoded by NAMU_RS21525 and NAMU_RS21530.
- D-Glucose [extracellular space] + H+ [cytosol] + D-Mannose [cytosol] ⇌ D-Glucose [cytosol] + H+ [extracellular space] + D-Mannose [extracellular space]. glucose/mannose:H+ permease, encoded by NAMU_RS04005.
- H2O [cytosol] + ATP [cytosol] + gly-asp-L [extracellular space] → ADP [cytosol] + Phosphate [cytosol] + H+ [cytosol] + gly-asp-L [cytosol]. oligopeptide-transporting ATPase (EC 3.6.3.23), encoded by NAMU_RS03290 or NAMU_RS21400 or (NAMU_RS21395 and NAMU_RS03285) or NAMU_RS03270 or NAMU_RS21410.
- H2O [cytosol] + ATP [cytosol] + MOPS [extracellular space] → ADP [cytosol] + Phosphate [cytosol] + H+ [cytosol] + MOPS [cytosol]. MOPS transport via ABC system, encoded by NAMU_RS21525 and NAMU_RS21530.
- H2O [cytosol] + ATP [cytosol] + gly-pro-L [extracellular space] → ADP [cytosol] + Phosphate [cytosol] + H+ [cytosol] + gly-pro-L [cytosol]. Dipeptide transport via ABC system (gly-pro-L) (EC 3.A.1.5.-), encoded by NAMU_RS03290 or NAMU_RS21400 or (NAMU_RS21395 and NAMU_RS03285) or NAMU_RS03270 or NAMU_RS21410.
- Sulfate [extracellular space] + H+ [extracellular space] ⇌ Sulfate [cytosol] + H+ [cytosol]. sulfate transport in via proton symport (EC 2.A.53.-.-), encoded by NAMU_RS05865 and NAMU_RS13975.
- 0.5 O2 [cytosol] + 6 H+ [cytosol] + 2 Cytochrome c2+ [cytosol] ⇌ H2O [cytosol] + 4 H+ [extracellular space] + 2 Cytochrome c3+ [cytosol]. cytochrome-c oxidase (H+/e- = 2) (EC 1.9.3.1), encoded by NAMU_RS18040 and NAMU_RS16055 and NAMU_RS16090 and NAMU_RS08425.
- H2O [cytosol] + ATP [cytosol] + D-Ribose [cytosol] → ADP [cytosol] + Phosphate [cytosol] + H+ [cytosol] + D-Ribose [extracellular space]. D-ribose transport out via ABC system (EC 3.A.1.2.-), encoded by NAMU_RS10485 and NAMU_RS10480 and NAMU_RS07655 and NAMU_RS19650 and NAMU_RS16960.
- H2O [cytosol] + ATP [cytosol] + Gly-Leu [extracellular space] → ADP [cytosol] + Phosphate [cytosol] + H+ [cytosol] + Gly-Leu [cytosol]. Gly-Leu ABC transporters (EC 3.A.1.5.-), encoded by NAMU_RS03290 or NAMU_RS21400 or (NAMU_RS21395 and NAMU_RS03285) or NAMU_RS03270 or NAMU_RS21410.
- H2O [cytosol] + ATP [cytosol] + BIOT [extracellular space] → ADP [cytosol] + Phosphate [cytosol] + H+ [cytosol] + BIOT [cytosol]. Biotin ABC transporter, encoded by NAMU_RS23035.
- O2 [extracellular space] ⇌ O2 [cytosol]. O2 transport via diffusion, no gene assigned.
- H2O [cytosol] + ATP [cytosol] + gly-glu-L [extracellular space] → ADP [cytosol] + Phosphate [cytosol] + H+ [cytosol] + gly-glu-L [cytosol]. Dipeptide transport via ABC system (gly-glu), encoded by NAMU_RS03290 or NAMU_RS21400 or (NAMU_RS21395 and NAMU_RS03285) or NAMU_RS03270 or NAMU_RS21410.
- H2O [cytosol] + ATP [cytosol] + Ala-Gln [extracellular space] → ADP [cytosol] + Phosphate [cytosol] + H+ [cytosol] + Ala-Gln [cytosol]. oligopeptide-transporting ATPase (EC 3.6.3.23, 3.A.1.5.-), encoded by NAMU_RS03290 or NAMU_RS21400 or (NAMU_RS21395 and NAMU_RS03285) or NAMU_RS03270 or NAMU_RS21410.
- H+ [extracellular space] + Uracil [extracellular space] ⇌ H+ [cytosol] + Uracil [cytosol]. Uracil permease (EC 2.A.40.-.-), encoded by NAMU_RS01095.
- H2O [cytosol] + ATP [cytosol] + met-L-ala-L [extracellular space] → ADP [cytosol] + Phosphate [cytosol] + H+ [cytosol] + met-L-ala-L [cytosol]. Dipeptide transport via ABC system (met-ala) (EC 3.A.1.5.-), encoded by NAMU_RS03290 or NAMU_RS21400 or (NAMU_RS21395 and NAMU_RS03285) or NAMU_RS03270 or NAMU_RS21410.
- H2O [cytosol] + ATP [cytosol] + gly-asn-L [extracellular space] → ADP [cytosol] + Phosphate [cytosol] + H+ [cytosol] + gly-asn-L [cytosol]. Dipeptide transport via ABC system (gly-asn) (EC 3.A.1.5.-), encoded by NAMU_RS03290 or NAMU_RS21400 or (NAMU_RS21395 and NAMU_RS03285) or NAMU_RS03270 or NAMU_RS21410.
- H2O [cytosol] + ATP [cytosol] + Ala-His [extracellular space] → ADP [cytosol] + Phosphate [cytosol] + H+ [cytosol] + Ala-His [cytosol]. oligopeptide-transporting ATPase (EC 3.6.3.23, 3.A.1.5.-), encoded by NAMU_RS03290 or NAMU_RS21400 or (NAMU_RS21395 and NAMU_RS03285) or NAMU_RS03270 or NAMU_RS21410.
- CO2 [extracellular space] ⇌ CO2 [cytosol]. CO2 transporter via diffusion, no gene assigned.
- Cl- [extracellular space] → Cl- [cytosol]. chlorideion transport out via diffusion, no gene assigned.
- 4-Hydroxy-benzylalcohol [cytosol] → 4-Hydroxy-benzylalcohol [extracellular space]. transport of 4-hydroxybenzyl alcohol [extraorganism-cytosol](passive), no gene assigned.
- H2O [cytosol] + ATP [cytosol] + Cu2+ [extracellular space] → ADP [cytosol] + Phosphate [cytosol] + Cu2+ [cytosol] + H+ [cytosol]. Copper transport via ABC system, encoded by NAMU_RS08690 and NAMU_RS20425 and NAMU_RS08695 and NAMU_RS12625.
- H2O [cytosol] + ATP [cytosol] + Cu2+ [cytosol] → ADP [cytosol] + Phosphate [cytosol] + Cu2+ [extracellular space] + H+ [cytosol]. Copper-transporting ATPase (EC 3.6.3.-, 3.6.3.4, 3.A.3.-.-), encoded by NAMU_RS08690 and NAMU_RS20425 and NAMU_RS08695 and NAMU_RS12625.
- H2O [cytosol] + ATP [cytosol] + Mg [extracellular space] → ADP [cytosol] + Phosphate [cytosol] + H+ [cytosol] + Mg [cytosol]. Mg2+-importing ATPase (EC 3.6.3.2, 7.2.2.m), no gene assigned.
- Mg [cytosol] ⇌ Mg [extracellular space]. magnesium transport in/out via permease (no H+) (EC 1.A.35.-.-), encoded by NAMU_RS10750 and NAMU_RS06230 and NAMU_RS25005.
- L-Proline [cytosol] ⇌ L-Proline [extracellular space]. EX_pro_L_e, encoded by NAMU_RS23795.
- H+ [extracellular space] + L-Proline [extracellular space] ⇌ H+ [cytosol] + L-Proline [cytosol]. L-proline transport in via proton symport, encoded by NAMU_RS23795.

Subsystem: Transport